Model Exported from COBRA Toolbox (emilpaulitz/PCM): MetaCyc:heme b biosynthesis I (aerobic)
Organism: Arabidopsis thaliana
4 reactions and 10 genes.

reaction | equation | compartment | EC | gene rule | PMID
R03222: protoporphyrinogen-IX:oxygen oxidoreductase | 3 O2, oxygen + Protoporphyrinogen_IX -> 3 Hydrogen peroxide + Protoporphyrin | chloroplast | 1.3.3.4 | H0E87_005172 or lcl_JACEGQ020000014.1_prot_KAH8488951.1_1170 | -
R00310: protoheme ferro-lyase (protoporphyrin-forming) | Protoporphyrin + Fe2+ <-> 2 H+, proton + Heme | chloroplast | 4.98.1.1 | FC1 [At5g26030] or FC2 [At2g30390] | -
UPPD_h: uroporphyrinogen III decarboxylase d0 | 4 H+, proton + Uroporphyrinogen_III -> 4 CO2, carbon dioxide + Coproporphyrinogen_III | chloroplast | 4.1.1.37 | H0E87_030817 or lcl_JACEGQ020000001.1_prot_KAH8518706.1_673 or lcl_JACEGQ020000001.1_prot_KAH8518722.1_689 or lcl_JACEGQ020000019.1_prot_KAH8480708.1_804 | -
CPPGO_h: coproporphyrinogen III oxidase d0 | O2, oxygen + 2 H+, proton + Coproporphyrinogen_III -> 2 H2O, water + 2 CO2, carbon dioxide + Protoporphyrinogen_IX | chloroplast | 1.3.3.3 | H0E87_020261 or lcl_JACEGQ020000011.1_prot_KAH8493449.1_199 | -